Pathway: Sulfur relay system - Bacillus sp. R45
KEGG pathway bacx04122
Organism: Bacillus sp. R45 (Prokaryotes > Bacteria > Bacilli > Bacillus)
The steps and any description are KEGG's general ones. This genome's genes are matched to them by orthology.
Only part of this genome's gene assignments is listed here.
Class: Genetic Information Processing > Folding, sorting and degradation

Ubiquitin and ubiquitin-like proteins (Ubls) are signalling messengers that control many cellular functions, such as cell proliferation, apoptosis, and DNA repair. It is suggested that Ub-protein modification evolved from prokaryotic sulfurtransfer systems. Molybdenum cofactor (Moco) and thiamin are sulfur-containing cofactors whose biosynthesis includes a key sulfur transfer step that uses unique sulfur carrier proteins, MoaD and ThiS. Ubiquitin, MoaD, and ThiS are all structurally related proteins whose C-termini are activated through adenylation by homologous E1-like enzymes. s2T biosynthesis may share similar chemistry with Moco and thiamin synthesis. In Saccharomyces cerevisiae, Urm1 and Uba4 function as part of a ubl protein conjugation system, though they have sequence homology to bacterial sulfur-transfer enzymes and the ability to function in sulfur transfer.

Genes
- thiI (L3V45_13830): tRNA uracil 4-sulfurtransferase [K03151; EC 2.8.1.4]
- moaC (L3V45_03105): cyclic pyranopterin monophosphate synthase [K03637; EC 4.6.1.17]
- L3V45_13770: molybdenum cofactor biosynthesis protein MoaB [K03638; EC 2.7.7.75]
- moaA (L3V45_17475): GTP 3',8-cyclase [K03639; EC 4.1.99.22]
